07_14_2015_model (marichards/methanococcus): Teichoic and Lipoteichoic Acids Biosynthesis
Organism: an organism or community that the file does not name
10 reactions and 1 gene.

1. myristoyl-lipoteichoic acid synthesis (n=24), linked, N-acetylglucosamine substituted, EC 2.7.8.-
   Myristoyllipoteichoic_acid_n=24__linked__unsubstituted + 24 UDP-N-acetylglucosamine ⇌ 24 UDP + Myristoyllipoteichoic_acid_n=24__linked__N-acetyl-D-glucosamine  (cytosol)
   Genes: mmp1423

2. anteisoheptadecanoyl-lipoteichoic acid synthesis (n=24), linked, N-acetylglucosamine substituted, EC 2.7.8.-
   24 UDP-N-acetylglucosamine + Anteisoheptadecanoyllipoteichoic_acid_n=24__linked__unsubstituted ⇌ 24 UDP + Anteisoheptadecanoyllipoteichoic_acid_n=24__linked__N-acetyl-D-glucosamine  (cytosol)
   Genes: mmp1423

3. isohexadecanoyl-lipoteichoic acid synthesis (n=24), linked, N-acetylglucosamine substituted, EC 2.7.8.-
   24 UDP-N-acetylglucosamine + Isohexadecanoyllipoteichoic_acid_n=24__linked__unsubstituted ⇌ 24 UDP + Isohexadecanoyllipoteichoic_acid_n=24__linked__N-acetyl-D-glucosamine  (cytosol)
   Genes: mmp1423

4. stearoyl-lipoteichoic acid synthesis (n=24), linked, N-acetylglucosamine substituted, EC 2.7.8.-
   24 UDP-N-acetylglucosamine + Stearoyllipoteichoic_acid_n=24__linked__unsubstituted ⇌ 24 UDP + Stearoyllipoteichoic_acid_n=24__linked__N-acetyl-D-glucosamine  (cytosol)
   Genes: mmp1423

5. palmitoyl-lipoteichoic acid synthesis (n=24), linked, N-acetylglucosamine substituted, EC 2.7.8.-
   24 UDP-N-acetylglucosamine + Palmitoyllipoteichoic_acid_n=24__linked__unsubstituted ⇌ 24 UDP + Palmitoyllipoteichoic_acid_n=24__linked__N-acetyl-D-glucosamine  (cytosol)
   Genes: mmp1423

6. isotetradecanoyl-lipoteichoic acid synthesis (n=24), linked, N-acetylglucosamine substituted, EC 2.7.8.-
   24 UDP-N-acetylglucosamine + Isotetradecanoyllipoteichoic_acid_n=24__linked__unsubstituted ⇌ 24 UDP + Isotetradecanoyllipoteichoic_acid_n=24__linked__N-acetyl-D-glucosamine  (cytosol)
   Genes: mmp1423

7. isoheptadecanoyl-lipoteichoic acid synthesis (n=24), linked, N-acetylglucosamine substituted, EC 2.7.8.-
   24 UDP-N-acetylglucosamine + Isoheptadecanoyllipoteichoic_acid_n=24__linked__unsubstituted ⇌ 24 UDP + Isoheptadecanoyllipoteichoic_acid_n=24__linked__N-acetyl-D-glucosamine  (cytosol)
   Genes: mmp1423

8. anteisopentadecanoyl-lipoteichoic acid synthesis (n=24), linked, N-acetylglucosamine substituted, EC 2.7.8.-
   24 UDP-N-acetylglucosamine + Anteisopentadecanoyllipoteichoic_acid_n=24__linked__unsubstituted ⇌ 24 UDP + Anteisopentadecanoyllipoteichoic_acid_n=24__linked__N-acetyl-D-glucosamine  (cytosol)
   Genes: mmp1423

9. UDP-N-acetylglucosamine:undecaprenylphosphate N-acetylglucosamine -1-phosphate transferase, EC 2.7.8.33
   UDP-N-acetylglucosamine + Undecaprenylphosphate ⇌ UMP + Undecaprenyl_diphospho_N-acetyl-glucosamine  (cytosol)
   Genes: mmp1423

10. isopentadecanoyl-lipoteichoic acid synthesis (n=24), linked, N-acetylglucosamine substituted, EC 2.7.8.-
   24 UDP-N-acetylglucosamine + Isopentadecanoyllipoteichoic_acid_n=24__linked__unsubstituted ⇌ 24 UDP + Isopentadecanoyllipoteichoic_acid_n=24__linked__N-acetyl-D-glucosamine  (cytosol)
   Genes: mmp1423